Phosphatidylethanolamine Biosynthesis PE(16:1(9Z)/18:1(11Z)) (SMP0082345, PW083363)

Organism: Bos taurus
Category: Metabolite Pathway / Metabolic
Propagated by homology from SMP0015177

Description:
Phosphatidylethanolamines (PE) are a class of phospholipids that incorporate a phosphoric acid headgroup into a diacylglycerol backbone. They are the second most abundant phospholipid in eukaryotic cell membranes, and contrary to phosphatidylcholine, it is concentrated with phosphatidylserine in the cell membrane's inner leaflet. In the visualization, all enzymes that are dark green in colour are membrane-localized. The first pathway synthesizes phosphatidylethanolamine from ethanolamine via the Kennedy pathway. First, the cytosol-localized enzyme choline/ethanolamine kinase catalyzes the conversion of choline into phosphocholine. Second, choline-phosphate cytidylyltransferase, localized to the endoplasmic reticulum membrane, catalyzes the conversion of phosphocholine to CDP-choline. Last, choline/ethanolaminephosphotransferase catalyzes phosphatidylcholine biosynthesis from CDP-choline. It requires either magnesium or manganese ions as cofactors. Phosphatidylethanolamine is also synthesized from phosphatidylserine at the mitochondrial inner membrane by phosphatidylserine decarboxylase. Phosphatidylserine, itself, is synthesized using a base-exchange reaction with phosphatidylcholine. This reaction is catalyzed by phosphatidylserine synthase which is located in the endoplasmic reticulum membrane.

Reactions and transport:
1. L-Serine + PC(16:1(9Z)/18:1(11Z)) => PS(16:1(9Z)/18:1(11Z)) + Choline; catalysed by Phosphatidylserine synthase 1 (PTDSS1); EC 2.7.8.-
2. Transport: PS(16:1(9Z)/18:1(11Z)) [Endoplasmic Reticulum Membrane] => PS(16:1(9Z)/18:1(11Z)) [Mitochondrial Inner Membrane]
3. PS(16:1(9Z)/18:1(11Z)) => PE(16:1(9Z)/18:1(11Z)) + Carbon dioxide; catalysed by Phosphatidylserine decarboxylase proenzyme, mitochondrial (PISD)
4. Transport: PE(16:1(9Z)/18:1(11Z)) [Endoplasmic Reticulum Membrane] => PE(16:1(9Z)/18:1(11Z)) [Mitochondrial Inner Membrane]
5. Ethanolamine + Adenosine triphosphate => Adenosine diphosphate + Hydrogen Ion + O-Phosphoethanolamine; catalysed by Choline kinase alpha (CHKA); EC 2.7.1.82
6. Cytidine triphosphate + O-Phosphoethanolamine => CDP-Ethanolamine + Pyrophosphate; catalysed by Ethanolamine-phosphate cytidylyltransferase (PCYT2); EC 2.7.7.14
7. CDP-Ethanolamine + DG(16:1(9Z)/18:1(11Z)/0:0) => Cytidine monophosphate + PE(16:1(9Z)/18:1(11Z)); catalysed by Ethanolaminephosphotransferase 1 (SELENOI)

Linked pathways:
Phosphatidylcholine Biosynthesis via PC(16:1(9Z)/18:1(11Z))

Proteins:
Phosphatidylserine decarboxylase proenzyme, mitochondrial (PISD, Q58DH2); Ethanolamine-phosphate cytidylyltransferase (PCYT2, Q5EA75); Choline kinase alpha (CHKA, F1MI39); Phosphatidylserine synthase 1 (PTDSS1, Q2KHY9); Ethanolaminephosphotransferase 1 (SELENOI, Q17QM4)

Metabolites:
Adenosine diphosphate; Adenosine triphosphate; CDP-Ethanolamine; Carbon dioxide; Choline; Cytidine monophosphate; Cytidine triphosphate; DG(16:1(9Z)/18:1(11Z)/0:0); Ethanolamine; Hydrogen Ion; L-Serine; O-Phosphoethanolamine; PC(16:1(9Z)/18:1(11Z)); PE(16:1(9Z)/18:1(11Z)); PS(16:1(9Z)/18:1(11Z)); Pyrophosphate

References:
PMID 19393038, PMID 16305752, PMID 6859873